One subsystem of SRR9274755.asm1 (Gibbons-Lab/2021_microbiome_course_data), a genome-scale metabolic model of an organism or community that the file does not name: 7 reactions and 7 genes.
The model file names no subsystems; reactions are grouped by the subsystem or pathway that their identifiers have in BiGG, VMH, KEGG or MetaCyc, so a group may be only a fragment of its pathway.

reaction | equation | compartment | EC | gene rule | PMID
Fatty acid  CoA ligase  hexadecanoate | ATP + CoA + Hexadecanoate (n-C16:0) -> AMP + Palmitoyl-CoA (n-C16:0CoA) + Diphosphate | cytosol | 6.2.1.3 | k141_116_4 or k141_126_55 or k141_17_24 or k141_27_13 or k141_35_48 or k141_38_20 or k141_94_58 | -
Fatty acid  CoA ligase  hexadecenoate | ATP + CoA + Hexadecenoate (n-C16:1) -> AMP + Hexadecenoyl-CoA (n-C16:1CoA) + Diphosphate | cytosol | - | k141_126_55 or k141_17_24 or k141_27_13 or k141_35_48 or k141_38_20 or k141_94_58 | -
Fatty acid  CoA ligase  octadecanoate | ATP + CoA + Octadecanoate (n-C18:0) -> AMP + Diphosphate + Stearoyl-CoA (n-C18:0CoA) | cytosol | 6.2.1.3 | k141_116_4 or k141_126_55 or k141_17_24 or k141_35_48 or k141_38_20 or k141_94_58 | -
Fatty acid  CoA ligase  octadecenoate | ATP + CoA + Octadecenoate (n-C18:1) -> AMP + Octadecenoyl-CoA (n-C18:1CoA) + Diphosphate | cytosol | - | k141_126_55 or k141_17_24 or k141_27_13 or k141_35_48 or k141_38_20 or k141_94_58 | -
Fatty-acid--CoA ligase | ATP + CoA + Vaccenic acid -> AMP + Diphosphate + Vaccenyl coenzyme A | cytosol | - | k141_126_55 or k141_35_48 or k141_38_20 | -
Linoleic acid:CoA ligase (AMP-forming) | ATP + CoA + Linoleic acid (all cis C18:2) n-6 -> AMP + Linoleic coenzyme A + Diphosphate | cytosol | 6.2.1.3 | k141_126_55 or k141_17_24 or k141_35_48 or k141_38_20 or k141_94_58 | -
Fatty-acid--CoA ligase (octanoate) | ATP + CoA + Octanoate (n-C8:0) -> AMP + Octanoyl-CoA (n-C8:0CoA) + Diphosphate | cytosol | 6.2.1.3 | k141_126_55 or k141_17_24 or k141_35_48 or k141_38_20 or k141_94_58 | -

Subsystem: Fatty acid activation